Transport in Hoylesella oralis ATCC 33269
Subsystem of 873533.3 (emmamglass/ProbioticsAndWomensHealth), a genome-scale metabolic model of Hoylesella oralis ATCC 33269. It holds 41 reactions.
The model file names no subsystems; reactions are grouped by the subsystem or pathway that their identifiers have in BiGG, VMH, KEGG or MetaCyc, so a group may be only a fragment of its pathway.

1. Mannose-6-phosphate transport via phosphate antiport (periplasm)
   2 Phosphate [extracellular] + D-mannose-6-phosphate [extracellular] <-> 2 Phosphate [cytosol] + D-mannose-6-phosphate [cytosol]

2. MAN6P transport in/out via proton symport
   D-mannose-6-phosphate [extracellular] + H+ [extracellular] <-> H+ [cytosol] + D-mannose-6-phosphate [cytosol]

3. Chloride/Proton Antiport
   2 Cl- [extracellular] + H+ [extracellular] <-> H+ [cytosol] + 2 Cl- [cytosol]

4. Mg2+-Importing Atpase, EC 3.6.3.2, 7.2.2.m
   H2O [extracellular] + Mg [extracellular] + ATP [cytosol] -> ADP [cytosol] + Phosphate [cytosol] + H+ [cytosol] + Mg [cytosol]

5. Vitamin B6 Transport (Plasma Membrane)
   Pyridoxol [extracellular] <-> Pyridoxol [cytosol]

6. Rxnbwi-115367.Ce
   Co2+ [extracellular] + H2O [extracellular] + ATP [cytosol] <-> ADP [cytosol] + Phosphate [cytosol] + H+ [cytosol] + Co2+ [cytosol]

7. Trithionate Reductase
   Ubiquinol-8 [extracellular] + Trithionate [extracellular] <-> Sulfite [cytosol] + H2S2O3 [cytosol] + Ubiquinone-8 [cytosol]

8. Thiamine transport via diffusion (extracellular to periplasm)
   Thiamin [extracellular] <-> Thiamin [cytosol]

9. Trans-Rxnbwi-115362.Ce.Maizeexp.Val_Val
   L-Valine [extracellular] <-> L-Valine [cytosol]

10. Cotransport of L-histidine and H+
   2 H+ [extracellular] + 2 L-Histidine [extracellular] <-> 2 H+ [cytosol] + 2 L-Histidine [cytosol]

11. Nonpolar-Amino-Acid-Transporting Atpase, EC 3.6.3.22
   L-Tryptophan [extracellular] + H2O [extracellular] + ATP [cytosol] -> ADP [cytosol] + Phosphate [cytosol] + L-Tryptophan [cytosol] + H+ [cytosol]

12. deoxyadenosine transport via diffusion (extracellular to periplasm)
   Deoxyadenosine [extracellular] <-> Deoxyadenosine [cytosol]

13. Folate Transport (Plasma Membrane)
   Folate [extracellular] <-> Folate [cytosol]

14. sodium proton antiporter (H:NA is 1.5) (periplasm)
   2 Na+ [extracellular] + 3 H+ [extracellular] <-> 2 Na+ [cytosol] + 3 H+ [cytosol]

15. TRANS-RXN0-240.cp
   BIOT [extracellular] <-> BIOT [cytosol]

16. -
   L-Glutamate [extracellular] + L-Proline [extracellular] <-> L-Glutamate [cytosol] + L-Proline [cytosol]

17. Cotransport of L-leucine and H+
   2 H+ [extracellular] + 2 L-Leucine [extracellular] <-> 2 H+ [cytosol] + 2 L-Leucine [cytosol]

18. calcium (Ca+2) transport via diffusion (extracellular to periplasm)
   Ca2+ [extracellular] <-> Ca2+ [cytosol]

19. nitrite Reductase (Ubiquinole-8, periplasm)
   H+ [extracellular] + Nitrite [extracellular] + 3 Ubiquinol-8 [extracellular] -> 2 H2O [cytosol] + NH3 [cytosol] + 3 Ubiquinone-8 [cytosol]

20. Riboflavin permease
   Riboflavin [extracellular] <-> Riboflavin [cytosol]

21. Trans-Rxnavi-26433.Ce.Brachyexp.2-Deoxyribose_2-Deoxyribose
   Thyminose [extracellular] <-> Thyminose [cytosol]

22. Nicotinamide Transport
   Nicotinamide [extracellular] <-> Nicotinamide [cytosol]

23. TRANS-RXN-227.cm
   Citrulline [extracellular] <-> Citrulline [cytosol]

24. Abc-Type Manganese Permease Complex, EC 3.6.3.35, 3.A.1.15.-, 7.2.2.c
   Mn2+ [extracellular] + H2O [extracellular] + ATP [cytosol] <-> Mn2+ [cytosol] + ADP [cytosol] + Phosphate [cytosol] + H+ [cytosol]

25. inosine transport via diffusion (extracellular to periplasm)
   Inosine [extracellular] <-> Inosine [cytosol]

26. Cotransport of L-methionine and H+
   2 L-Methionine [extracellular] + 2 H+ [extracellular] <-> 2 L-Methionine [cytosol] + 2 H+ [cytosol]

27. deoxyuridine transport via diffusion (extracellular to periplasm)
   Deoxyuridine [extracellular] <-> Deoxyuridine [cytosol]

28. ATP phosphohydrolase (polar-amino-acid-importing), EC 3.6.3.21
   H2O [extracellular] + ATP [cytosol] + L-Tyrosine [extracellular] -> ADP [cytosol] + Phosphate [cytosol] + H+ [cytosol] + L-Tyrosine [cytosol]

29. Light_rxn_1
   2 NADPH [cytosol] + O2 [cytosol] + 14 H+ [cytosol] -> 2 H2O [extracellular] + 2 NADP [cytosol] + 12 H+ [extracellular]

30. Cotransport of L-phenylalanine and H+
   2 L-Phenylalanine [extracellular] + 2 H+ [extracellular] <-> 2 L-Phenylalanine [cytosol] + 2 H+ [cytosol]

31. Aspartate transport via proton symport (2 H) (periplasm)
   L-Aspartate [extracellular] + 2 H+ [extracellular] <-> L-Aspartate [cytosol] + 2 H+ [cytosol]

32. Cotransport of L-alanine and H+
   2 L-Alanine [extracellular] + 2 H+ [extracellular] <-> 2 L-Alanine [cytosol] + 2 H+ [cytosol]

33. Trans-Rxnbwi-115637.Ce.Maizeexp.Ile_Ile
   H+ [extracellular] + L-Isoleucine [extracellular] <-> H+ [cytosol] + L-Isoleucine [cytosol]

34. Cotransport of L-glycine and H+
   2 Glycine [extracellular] + 2 H+ [extracellular] <-> 2 Glycine [cytosol] + 2 H+ [cytosol]

35. Trans-Rxnbwi-115637.Ce.Maizeexp.Thr_Thr
   H+ [extracellular] + L-Threonine [extracellular] <-> H+ [cytosol] + L-Threonine [cytosol]

36. sodium independent glutamine/arginine exchange
   L-Arginine [extracellular] + L-Glutamine [extracellular] <-> L-Arginine [cytosol] + L-Glutamine [cytosol]

37. Cotransport of L-cysteine and H+
   2 H+ [extracellular] + 2 L-Cysteine [extracellular] <-> 2 H+ [cytosol] + 2 L-Cysteine [cytosol]

38. L-Lysine Transport Out Via Proton Antiport Reversible
   L-Lysine [extracellular] + H+ [extracellular] <-> L-Lysine [cytosol] + H+ [cytosol]

39. Trans-Rxnbwi-115637.Ce.Maizeexp.Asn_Asn
   H+ [extracellular] + L-Asparagine [extracellular] <-> H+ [cytosol] + L-Asparagine [cytosol]

40. Cotransport of L-serine and H+
   2 L-Serine [extracellular] + 2 H+ [extracellular] <-> 2 L-Serine [cytosol] + 2 H+ [cytosol]

41. D-Glucose Transport Via Pep:Pyr Pts
   D-Glucose [extracellular] + Phosphoenolpyruvate [cytosol] -> Pyruvate [cytosol] + D-glucose-6-phosphate [cytosol]